2026.10 (emmamglass/ProbioticsAndWomensHealth): Purine metabolism
Organism: Thermoactinomyces vulgaris
78 reactions and 81 genes.
The model file names no subsystems; reactions are grouped by the subsystem or pathway that their identifiers have in BiGG, VMH, KEGG or MetaCyc, so a group may be only a fragment of its pathway.
Identifiers like saf:SULAZ_1426 are KEGG genes, often of other species, which seem to stand in for this genome's matching genes.

reaction | equation | compartment | EC | gene rule | PMID
3.6.4.9-RXN | H2O + ATP → ADP + Phosphate + H+ | cytosol | 3.6.1.15, 3.6.1.3, 3.6.1.5 | saf:SULAZ_1426 or mas:Mahau_1243 or adp:NCTC12871_00084 or aaxa:NCTC10138_00241 or mwo:MWSIV6_0074 or tvu:AB849_010950 | -
Adp-Ribose Pyrophosphatase | ADPribose + H2O → ribose-5-phosphate + AMP + 2 H+ | cytosol | 3.6.1.-, 3.6.1.13, 3.6.1.21 | tvu:AB849_012320 | -
Xmp:Pyrophosphate Phosphoribosyltransferase | XAN + PRPP → PPi + H+ + XMP | cytosol | 2.4.2.22, 2.4.2.8 | ooe:OEOE_0537 or tvu:AB849_010640 or tvu:AB849_004255 | -
IMP dehydrogenase | IMP + H2O + NAD ⇌ XMP + NADH + H+ | cytosol | 1.1.1.205 | tvu:AB849_004820 or ftu:FTT_1317c or nia:A8C56_17420 or mig:Metig_1011 or tpep:A0127_03025 or stur:STURON_00105 | -
Gmp Synthetase | ATP + NH3 + XMP → PPi + AMP + 3 H+ + GMP | cytosol | 6.3.4.1, 6.3.5.2 | tvu:AB849_003085 or chv:CHELV3228_0390 | -
5'-AMP nucleotidase | H2O + GMP ⇌ Phosphate + Guanosine | cytosol | 3.1.3.5 | kyr:CVV65_08625 or bana:BARAN1_0251 or tvu:AB849_002530 or vne:CFK40_00060 or bpu:BPUM_0870 | -
Guanylate Kinase | ATP + H+ + GMP ⇌ ADP + GDP | cytosol | 2.7.4.8 | tvu:AB849_009695 | -
GMP synthase | H2O + ATP + L-Glutamine + XMP → PPi + AMP + L-Glutamate + 3 H+ + GMP | cytosol | 6.3.5.2 | tvu:AB849_003085 or chv:CHELV3228_0390 | -
Xanthosine 5'-Phosphate Phosphohydrolase | H2O + XMP → Phosphate + Xanthosine | cytosol | 3.1.3.5 | kyr:CVV65_08625 or bana:BARAN1_0251 or tvu:AB849_002530 or vne:CFK40_00060 or bpu:BPUM_0870 | -
Diphosphate 5-Phospho-Alpha-D-Ribosyltransferase | Guanine + PRPP → PPi + H+ + GMP | cytosol | 2.4.2.22, 2.4.2.7, 2.4.2.8 | ooe:OEOE_0537 or tvu:AB849_010640 or syf:Synpcc7942_2454 or tvu:AB849_004255 or tvu:AB849_012815 | -
Deoxyguanosine:orthophosphate ribosyltransferase | deoxyribose-1-phosphate + Guanine → Deoxyguanosine + Phosphate | cytosol | 2.4.2.1, 2.4.2.4 | tvu:AB849_011005 or tvu:AB849_012280 | -
dGTP triphosphohydrolase | H2O + dGTP ⇌ Deoxyguanosine + H+ + Triphosphate | cytosol | 3.1.5.1 | tvu:AB849_012770 | -
ATP:IDP phosphotransferase | IDP + ATP ⇌ ITP + ADP | cytosol | 2.7.4.6 | tvu:AB849_011960 | -
Inosine 5'-triphosphate pyrophosphohydrolase | H2O + ITP → PPi + 2 H+ + IMP | cytosol | 3.6.1.-, 3.6.1.19, 3.6.1.8 | tvu:AB849_005895 or gct:GC56T3_0826 or adp:NCTC12871_00084 or tvu:AB849_000220 or ntr:B0W44_04475 | -
ADENYLOSUCCINATE-SYNTHASE-RXN | GTP + L-Aspartate + IMP → GDP + Adenylosuccinate + Phosphate + 2 H+ | cytosol | 6.3.4.4 | tvu:AB849_004995 | -
6-N-(1,2-dicarboxyethyl)AMP AMP-lyase | Adenylosuccinate ⇌ AMP + Fumarate | cytosol | 4.3.2.2 | tvu:AB849_003040 | -
6-N-(1,2-Dicarboxyethyl)Amp Amp-Lyase | SAICAR ⇌ Fumarate + AICAR | cytosol | 4.3.2.2 | tvu:AB849_003040 | -
10-Formyltetrahydrofolate:5'-phosphoribosyl-5-amino-4- | 10-Formyltetrahydrofolate + AICAR ⇌ FAICAR + Tetrahydrofolate | cytosol | 2.1.2.3 | tvu:AB849_003000 | -
Phosphoribosylglycinamide Formyltransferase | 10-Formyltetrahydrofolate + GAR ⇌ H+ + Tetrahydrofolate + N-Formyl-GAR | cytosol | 2.1.2.2 | tvu:AB849_003005 | -
Phosphoribosylformylglycinamidine Synthase | N-Formyl-GAR + H2O + ATP + L-Glutamine → ADP + Phosphate + L-Glutamate + H+ + 5'-Phosphoribosylformylglycinamidine | cytosol | 6.3.5.3 | tnr:Thena_1233 or taci:TDSAC_1210 | -
Phosphoribosylformylglycinamidine Cyclo-Ligase | 5'-Phosphoribosylformylglycinamidine + ATP ⇌ AIR + ADP + Phosphate + H+ | cytosol | 6.3.3.1 | erm:EYR00_11420 or tvu:AB849_003010 | -
5-Amino-1-(5-Phospho-D-Ribosyl)Imidazole:Carbon-Dioxide Ligase (Adp-Forming) | ATP + H2CO3 + AIR → 5-phosphoribosyl-5-carboxyaminoimidazole + ADP + Phosphate + 2 H+ | cytosol | 6.3.4.18 | tvu:AB849_003045 | -
IMP 1,2-hydrolase (decyclizing) | FAICAR → H2O + IMP | cytosol | 2.1.2.3, 3.5.4.10 | tvu:AB849_003000 | -
5'-AMP nucleotidase | H2O + IMP ⇌ Phosphate + Inosine | cytosol | 3.1.3.5, 3.1.3.99 | kyr:CVV65_08625 or bana:BARAN1_0251 or tvu:AB849_002530 or vne:CFK40_00060 or bpu:BPUM_0870 | -
ATP:ADP phosphatransferase | → | several | - | tvu:AB849_011960 | - Closed in the default model.
Gdp Phosphotransferase | ATP + GDP ⇌ ADP + GTP | cytosol | 2.7.4.6 | tvu:AB849_011960 | -
Atp:Didp Phosphotransferase | dIDP + ATP ⇌ dITP + ADP | cytosol | 2.7.4.6 | tvu:AB849_011960 | -
2'-Deoxyinosine-5'-triphosphate pyrophosphohydrolase | H2O + dITP → dIMP + PPi + 2 H+ | cytosol | 3.6.1.-, 3.6.1.19 | tvu:AB849_005895 or gct:GC56T3_0826 or tvu:AB849_000220 or ntr:B0W44_04475 | -
5'-Nucleotidase | H2O + AMP → Phosphate + Adenosine | cytosol | 3.1.3.5 | kyr:CVV65_08625 or bana:BARAN1_0251 or tvu:AB849_002530 or vne:CFK40_00060 or bpu:BPUM_0870 | -
Purine Nucleoside Phosphorylase | Adenosine + Phosphate ⇌ Adenine + Ribose 1-phosphate | cytosol | 2.4.2.1 | tvu:AB849_011005 or tvu:AB849_012280 | -
Adenine aminohydrolase | Adenine + H2O + H+ ⇌ NH3 + HYXN | cytosol | 3.5.4.2 | tvu:AB849_002975 | -
Inosine:Phosphate Alpha-D-Ribosyltransferase | HYXN + Ribose 1-phosphate → Inosine + Phosphate | cytosol | 2.4.2.1, 2.4.2.15 | tvu:AB849_011005 or tvu:AB849_012280 | -
Deoxyinosine:orthophosphate ribosyltransferase | HYXN + deoxyribose-1-phosphate → Deoxyinosine + Phosphate | cytosol | 2.4.2.1, 2.4.2.4 | tvu:AB849_011005 or tvu:AB849_012280 | -
Hypoxanthine Phosphoribosyltransferase | PRPP + HYXN → PPi + H+ + IMP | cytosol | 2.4.2.8 | tvu:AB849_004255 | -
Deoxyadenosine:orthophosphate ribosyltransferase | Adenine + deoxyribose-1-phosphate → Deoxyadenosine + Phosphate | cytosol | 2.4.2.1 | tvu:AB849_011005 or tvu:AB849_012280 | -
ADENPRIBOSYLTRAN-RXN | PRPP + Adenine → PPi + AMP + H+ | cytosol | 2.4.2.7, 2.4.2.8 | syf:Synpcc7942_2454 or tvu:AB849_004255 or tvu:AB849_012815 | -
Xanthosine:Orthophosphate Ribosyltransferase | XAN + Ribose 1-phosphate → Xanthosine + Phosphate | cytosol | 2.4.2.-, 2.4.2.1 | tvu:AB849_011005 or tvu:AB849_012280 | -
Purine Nucleoside Phosphorylase | Guanine + Ribose 1-phosphate → Guanosine + Phosphate | cytosol | 2.4.2.1, 2.4.2.15 | tvu:AB849_011005 or tvu:AB849_012280 | -
2'-Deoxyadenosine 5'-monophosphate phosphohydrolase | dAMP + H2O → Phosphate + Deoxyadenosine | cytosol | 3.1.3.5 | kyr:CVV65_08625 or bana:BARAN1_0251 or tvu:AB849_002530 or vne:CFK40_00060 or bpu:BPUM_0870 | -
Sulfate Adenylyltransferase | APS + PPi → ATP + Sulfate | cytosol | 2.7.7.4 | blep:AL038_16730 or pcay:FRD00_13355 or tvu:AB849_007530 or anc:GBB76_10480 or azm:DM194_02820 or nmv:NITMOv2_0338 | -
Adenylate Cyclase, Nucleus | ATP → cAMP + PPi + H+ | cytosol | 4.6.1.1 | lep:Lepto7376_4199 or ahg:AHOG_04295 or lfs:HFV01_24045 or rbm:TEF_07415 or ter:Tery_3412 or theu:HPC62_03255 or bof:FQV39_14950 or rhl:LPU83_pLPU83d0820 or arp:NIES39_E02730 or oac:Oscil6304_5106 or oho:Oweho_0457 or dar:Daro_1993 or aba:Acid345_2395 | -
Adenosine 3',5'-Phosphate 5'-Nucleotidohydrolase, Nucleus | H2O + cAMP → AMP + H+ | cytosol | 3.1.4.17, 3.1.4.53 | mee:DA075_07150 | -
Guanylate Cyclase, Nucleus | GTP → cGMP + PPi + H+ | cytosol | 4.6.1.1, 4.6.1.2 | lep:Lepto7376_4199 or ahg:AHOG_04295 or lfs:HFV01_24045 or rbm:TEF_07415 or ter:Tery_3412 or theu:HPC62_03255 or bof:FQV39_14950 or rhl:LPU83_pLPU83d0820 or arp:NIES39_E02730 or oac:Oscil6304_5106 or oho:Oweho_0457 or dar:Daro_1993 or aba:Acid345_2395 | -
2'-Deoxyguanosine 5'-diphosphate:oxidized-thioredoxin | GDP + trdrd ⇌ H2O + dGDP + trdox | cytosol | 1.17.4.1 | tvu:AB849_000040 or tvu:AB849_012670 or tvu:AB849_010040 or tvu:AB849_011685 or tvu:AB849_011690 | -
Dgdp Phosphotransferase | dGDP + ATP ⇌ dGTP + ADP | cytosol | 2.7.4.6 | tvu:AB849_011960 | -
2'-Deoxyguanosine 5'-triphosphate diphosphohydrolase | H2O + dGTP → PPi + 2 H+ + dGMP | cytosol | 3.6.1.-, 3.6.1.19 | tvu:AB849_005895 or gct:GC56T3_0826 or tvu:AB849_000220 or ntr:B0W44_04475 | -
2'-Deoxyguanosine 5'-monophosphate phosphohydrolase | dGMP + H2O → Phosphate + Deoxyguanosine | cytosol | 3.1.3.5 | kyr:CVV65_08625 or bana:BARAN1_0251 or tvu:AB849_002530 or vne:CFK40_00060 or bpu:BPUM_0870 | -
Dgmp Phosphotransferase | ATP + H+ + dGMP ⇌ ADP + dGDP | cytosol | 2.7.4.12, 2.7.4.8 | tvu:AB849_009695 | -
dATP:pyruvate O2-phosphotransferase | Phosphoenolpyruvate + H+ + dGDP ⇌ Pyruvate + dGTP | cytosol | 2.7.1.40 | tvu:AB849_001215 | -
GTP:pyruvate 2-O-phosphotransferase | GDP + Phosphoenolpyruvate + H+ ⇌ Pyruvate + GTP | cytosol | 2.7.1.40 | tvu:AB849_001215 | -
dATP:pyruvate 2-O-phosphotransferase | Phosphoenolpyruvate + H+ + dADP ⇌ Pyruvate + dATP | cytosol | 2.7.1.40 | tvu:AB849_001215 | -
Dadp Phosphotransferase | dADP + ATP ⇌ dATP + ADP | cytosol | 2.7.4.6 | tvu:AB849_011960 | -
2'-Deoxyadenosine 5'-diphosphate:oxidized-thioredoxin | ADP + trdrd ⇌ H2O + dADP + trdox | cytosol | 1.17.4.1 | tvu:AB849_000040 or tvu:AB849_012670 or tvu:AB849_010040 or tvu:AB849_011685 or tvu:AB849_011690 | -
Atp:Damp Phosphotransferase | ATP + H+ + dAMP ⇌ ADP + dADP | cytosol | 2.7.4.11, 2.7.4.3 | tvu:AB849_003850 | -
Adenylylsulfate Kinase | ATP + APS ⇌ 3-phosphoadenylylsulfate + ADP + H+ | cytosol | 2.7.1.25 | pcay:FRD00_13355 or anc:GBB76_10480 or azm:DM194_02820 or nmv:NITMOv2_0338 | -
APS:ATP adenylyltransferase | ATP + APS → AppppA + Sulfate + H+ | cytosol | 2.7.7.53 | mste:MSTE_01750 | -
P1,P4-Bis(5'-Adenosyl)-Tetraphosphate Adenylohydrolase | H2O + AppppA ⇌ ATP + AMP + H+ | cytosol | 3.6.1.17, 3.6.1.61 | pyw:PYWP30_01139 or tco:Theco_2395 | -
ADP:ATP adenylyltransferase | ATP + ADP → Phosphate + H+ + AppppA | cytosol | 2.7.7.53 | mste:MSTE_01750 | -
5-carboxyamino-1-(5-phospho-D-ribosyl)imidazole carboxymutase | 5'-Phosphoribosyl-4-carboxy-5-aminoimidazole → 5-phosphoribosyl-5-carboxyaminoimidazole + H+ | cytosol | 5.4.99.18 | tvu:AB849_003050 | -
Gtp Diphosphokinase | ATP + GTP ⇌ Guanosine 5'-triphosphate,3'-diphosphate + AMP + 2 H+ | cytosol | 2.7.6.5 | tvu:AB849_008185 | -
Guanosine-5'-Triphosphate,3'-Diphosphate Pyrophosphatase | H2O + Guanosine 5'-triphosphate,3'-diphosphate → Phosphate + H+ + Guanosine 3',5'-bis(diphosphate) | cytosol | 3.6.1.11, 3.6.1.40 | tid:Thein_0147 | -
Guanosine-3',5'-bis(diphosphate) 3'-pyrophosphohydrolase | Guanosine 3',5'-bis(diphosphate) + H2O → PPi + GDP | cytosol | 3.1.7.2 | tvu:AB849_008185 | -
GTP diphosphohydrolase (diphosphate-forming) | H2O + GTP → PPi + 2 H+ + GMP | cytosol | 3.6.1.19, 3.6.1.8 | tvu:AB849_005895 or gct:GC56T3_0826 or adp:NCTC12871_00084 or tvu:AB849_000220 or ntr:B0W44_04475 | -
Phosphoribosylaminoimidazole-Succinocarboxamide Synthetase | ATP + L-Aspartate + 5'-Phosphoribosyl-4-carboxy-5-aminoimidazole → SAICAR + ADP + Phosphate + 2 H+ | cytosol | 6.3.2.6 | tvu:AB849_003035 | -
ATP Pyrophosphatase | H2O + ATP → PPi + AMP + 2 H+ | cytosol | 3.6.1.8 | adp:NCTC12871_00084 | -
2',3'-Cyclic GMP 3'-nucleotidohydrolase | 2',3'-Cyclic GMP + H2O ⇌ Gp + H+ | cytosol | 3.1.4.16 | vne:CFK40_00060 | -
3'-nucleotidase (GMP) | H2O + Gp → Phosphate + Guanosine | cytosol | 3.1.3.6 | vne:CFK40_00060 | -
2',3'-Cyclic AMP 3'-nucleotidohydrolase | 2',3'-Cyclic AMP + H2O ⇌ 3'-AMP + H+ | cytosol | 3.1.4.16 | vne:CFK40_00060 | -
3'-Adenosine monophosphate phosphohydrolase | H2O + 3'-AMP → Phosphate + Adenosine | cytosol | 3.1.3.6 | vne:CFK40_00060 | -
1-(5'-Phosphoribosyl)-5-Amino-4-Imidazolecarboxamide:Pyrophosphate Phosphoribosyltransferase | 5-Amino-4-imidazolecarboxyamide + PRPP → AICAR + PPi + H+ | cytosol | 2.4.2.7 | syf:Synpcc7942_2454 or tvu:AB849_012815 | -
P1,P4-Bis(5'-nucleosyl)-tetraphosphate nucleotidohydrolase | XppppX + H2O → H+ + XMP + XTP | cytosol | 3.6.1.17 | pyw:PYWP30_01139 | -
XTP pyrophosphohydrolase | XTP + H2O → PPi + 2 H+ + XMP | cytosol | 3.6.1.-, 3.6.1.19, 3.6.1.66 | tvu:AB849_005895 or gct:GC56T3_0826 or tvu:AB849_000220 or ntr:B0W44_04475 | -
Bis(5'-Nucleosyl)-Tetraphosphatase (Asymmetrical) | GppppG + H2O → GTP + H+ + GMP | cytosol | 3.6.1.17 | pyw:PYWP30_01139 | -
Glutamine Ribosylpyrophosphate 5-Phosphate Amidotransferase | H2O + L-Glutamine + PRPP → PPi + L-Glutamate + H+ + 5-Phosphoribosylamine | cytosol | 2.4.2.14 | tvu:AB849_003015 | -
Phosphoribosylglycinamide Synthetase | 5-Phosphoribosylamine + ATP + Glycine → GAR + ADP + Phosphate + H+ | cytosol | 6.3.4.13 | tvu:AB849_002990 | -
(S)-Ureidoglycolate:NADP+ oxidoreductase | Ureidoglycolate + NADP ⇌ Oxalurate + NADPH + H+ | cytosol | 1.1.1.154 | shv:AAT16_12735 | -
(S)-Ureidoglycolate:NAD+ oxidoreductase | NAD + Ureidoglycolate ⇌ Oxalurate + NADH + H+ | cytosol | 1.1.1.154, 1.1.1.350 | shv:AAT16_12735 | -
Adenylokinase | ATP + AMP + H+ ⇌ 2 ADP | cytosol | 2.7.4.3 | tvu:AB849_003850 | -